Lactobacillus casei LcA strain Actimel (Tjmoutinho/Lactobacillus): beta-Alanine metabolism
Organism: Lacticaseibacillus casei LcA
3 reactions and 4 genes.
The model file names no subsystems; reactions are grouped by the subsystem or pathway that their identifiers have in BiGG, VMH, KEGG or MetaCyc, so a group may be only a fragment of its pathway.

1. N-Acetyl-beta-alanine amidohydrolase (rxn00658_c), EC 3.5.1.21
   H2O + N-Acetyl-beta-alanine ⇌ Acetate + beta-Alanine  (cytosol)
   Genes: 1312920_._5_._peg_._2025 or 1312920_._5_._peg_._296

2. 3-aminopropanal:NAD+ oxidoreductase (rxn00653_c), EC 1.2.1.-, 1.2.1.19, 1.2.1.3
   NADH + 2 H+ + beta-Alanine ⇌ H2O + NAD + 3-Aminopropanal  (cytosol)
   Genes: 1312920_._5_._peg_._2619

3. beta-alanyl-CoA ammonia-lyase (acryloyl-CoA-forming) (rxn02182_c), EC 4.3.1.6
   beta-Alanyl-CoA ⇌ NH3 + Acrylyl-CoA  (cytosol)
   Genes: 1312920_._5_._peg_._3048